Pathway: Biosynthesis of secondary metabolites - Mycobacterium marseillense (part 2 of 3)
KEGG pathway mmal01110
Organism: Mycobacterium marseillense (Prokaryotes > Bacteria > Actinomycetota > Mycobacterium)
Projected from a reference pathway through KEGG orthologs, so not all of it need apply to this organism.

[Ornithine-ammonia cycle (module M00978, partly present)]
(3) Carbamoyl phosphate <=> L-Citrulline. Carbamoyl phosphate + L-Ornithine <=> Orthophosphate + L-Citrulline (R01398, EC 2.1.3.3). Catalysed by ornithine carbamoyltransferase: argF (CKJ54_13510).
(4) L-Citrulline <=> N-(L-Arginino)succinate. ATP + L-Citrulline + L-Aspartate <=> AMP + Diphosphate + N-(L-Arginino)succinate (R01954, EC 6.3.4.5). Catalysed by argininosuccinate synthase: CKJ54_13500.
(5) N-(L-Arginino)succinate <=> L-Arginine. N-(L-Arginino)succinate <=> Fumarate + L-Arginine (R01086, EC 4.3.2.1). Catalysed by argininosuccinate lyase: argH (CKJ54_13495).
(6) L-Arginine <=> CO2 + Ammonia. Reaction R13308. No gene is listed for this step.

[Phenylalanine biosynthesis, chorismate => phenylpyruvate => phenylalanine (module M00024, partly present)]
(1) Chorismate <=> Prephenate (R01715, EC 5.4.99.5). Catalysed by chorismate mutase: CKJ54_04660, CKJ54_11980.
(2) Prephenate <=> Phenylpyruvate. Prephenate <=> Phenylpyruvate + H2O + CO2 (R01373, EC 4.2.1.51). Catalysed by prephenate dehydratase: CKJ54_00900.
(3) Phenylpyruvate <=> L-Phenylalanine. L-Phenylalanine + 2-Oxoglutarate <=> Phenylpyruvate + L-Glutamate (R00694, EC 2.6.1.9). Catalysed by histidinol-phosphate aminotransferase: CKJ54_01200, CKJ54_09825, CKJ54_13870.

[Further reactions]
- Obtusifoliol <=> 4alpha-Methyl-5alpha-ergosta-8,14,24(28)-trien-3beta-ol. Obtusifoliol + 3 [Reduced NADPH---hemoprotein reductase] + 3 Oxygen <=> 4alpha-Methyl-5alpha-ergosta-8,14,24(28)-trien-3beta-ol + Formate + 3 [Oxidized NADPH---hemoprotein reductase] + 4 H2O (R05731, EC 1.14.14.154). Catalysed by sterol 14alpha-demethylase: CKJ54_02940.
- Lanosterol <=> 4,4-Dimethyl-5alpha-cholesta-8,14,24-trien-3beta-ol. Lanosterol + 3 [Reduced NADPH---hemoprotein reductase] + 3 Oxygen <=> 4,4-Dimethyl-5alpha-cholesta-8,14,24-trien-3beta-ol + Formate + 3 [Oxidized NADPH---hemoprotein reductase] + 4 H2O (R05640, EC 1.14.14.154). Catalysed by sterol 14alpha-demethylase: CKJ54_02940.
- Fecosterol <=> Episterol (R07497). Catalysed by C-8 sterol isomerase: CKJ54_13225.
- OPC8-CoA <=> trans-2-Enoyl-OPC8-CoA. OPC8-CoA + FAD <=> trans-2-Enoyl-OPC8-CoA + FADH2 (R07888, EC 1.3.3.6). Catalysed by acyl-CoA oxidase: CKJ54_08875.
- 3-Oxo-OPC8-CoA <=> OPC6-CoA. OPC6-CoA + Acetyl-CoA <=> CoA + 3-Oxo-OPC8-CoA (R07891, EC 2.3.1.16). Catalysed by acetyl-CoA acyltransferase: CKJ54_03630, CKJ54_03865, CKJ54_05750, CKJ54_09190, CKJ54_16495, CKJ54_19175.
- OPC6-CoA <=> trans-2-Enoyl-OPC6-CoA. OPC6-CoA + FAD <=> trans-2-Enoyl-OPC6-CoA + FADH2 (R07892, EC 1.3.3.6). Catalysed by acyl-CoA oxidase: CKJ54_08875.
- 3-Oxo-OPC6-CoA <=> OPC4-CoA. OPC4-CoA + Acetyl-CoA <=> CoA + 3-Oxo-OPC6-CoA (R07895, EC 2.3.1.16). Catalysed by acetyl-CoA acyltransferase: CKJ54_03630, CKJ54_03865, CKJ54_05750, CKJ54_09190, CKJ54_16495, CKJ54_19175.
- OPC4-CoA <=> trans-2-Enoyl-OPC4-CoA. OPC4-CoA + FAD <=> trans-2-Enoyl-OPC4-CoA + FADH2 (R07896, EC 1.3.3.6). Catalysed by acyl-CoA oxidase: CKJ54_08875.
- 3-Oxo-OPC4-CoA <=> (+)-7-Isojasmonic acid CoA. (+)-7-Isojasmonic acid CoA + Acetyl-CoA <=> CoA + 3-Oxo-OPC4-CoA (R07899, EC 2.3.1.16). Catalysed by acetyl-CoA acyltransferase: CKJ54_03630, CKJ54_03865, CKJ54_05750, CKJ54_09190, CKJ54_16495, CKJ54_19175.
- 2,3-Dimethyl-5-phytylquinol <=> gamma-Tocopherol (R07502, EC 5.5.1.24). Catalysed by tocopherol cyclase: CKJ54_17760.
- 2-Methyl-6-phytylquinol <=> delta-Tocopherol (R07503, EC 5.5.1.24). Catalysed by tocopherol cyclase: CKJ54_17760.
- 6-Geranylgeranyl-2,3-dimethylbenzene-1,4-diol <=> gamma-Tocotrienol. gamma-Tocotrienol <=> 6-Geranylgeranyl-2,3-dimethylbenzene-1,4-diol (R10624, EC 5.5.1.24). Catalysed by tocopherol cyclase: CKJ54_17760.
- 6-Geranylgeranyl-2-methylbenzene-1,4-diol <=> delta-Tocotrienol. delta-Tocotrienol <=> 6-Geranylgeranyl-2-methylbenzene-1,4-diol (R10623, EC 5.5.1.24). Catalysed by tocopherol cyclase: CKJ54_17760.
- Acetyl-CoA <=> Acetoacetyl-CoA. 2 Acetyl-CoA <=> CoA + Acetoacetyl-CoA (R00238, EC 2.3.1.16, 2.3.1.9). Catalysed by acetyl-CoA C-acetyltransferase: CKJ54_02500, CKJ54_02550, CKJ54_02655, CKJ54_04215, CKJ54_04500, CKJ54_04695, CKJ54_05370, CKJ54_06790, CKJ54_06920, CKJ54_07040, CKJ54_10340, CKJ54_12135, CKJ54_12890, CKJ54_17915, CKJ54_22990; acetyl-CoA acyltransferase: CKJ54_03630, CKJ54_03865, CKJ54_05750, CKJ54_09190, CKJ54_16495, CKJ54_19175.
- 2-Phosphoglycolate <=> Glycolate. 2-Phosphoglycolate + H2O <=> Glycolate + Orthophosphate (R01334, EC 3.1.3.18). Catalysed by phosphoglycolate phosphatase: CKJ54_09820.
- Glycolate + Oxygen <=> Glyoxylate + Hydrogen peroxide (R00475, EC 1.1.3.15). Catalysed by glycolate dehydrogenase FAD-linked subunit: CKJ54_06350, CKJ54_09420.
- Hydrogen peroxide <=> Oxygen. 2 Hydrogen peroxide <=> Oxygen + 2 H2O (R00009, EC 1.11.1.6). Catalysed by catalase: CKJ54_08440, CKJ54_15680, katE (CKJ54_18615).
- Glycine <=> L-Serine. 5,10-Methylenetetrahydrofolate + Glycine + H2O <=> Tetrahydrofolate + L-Serine (R00945, EC 2.1.2.1). Catalysed by glycine hydroxymethyltransferase: CKJ54_05450.
- Glycine <=> Ammonia. Glycine + Tetrahydrofolate + NAD+ <=> 5,10-Methylenetetrahydrofolate + Ammonia + CO2 + NADH + H+ (R01221, EC 1.4.1.27). Catalysed by glycine cleavage system P protein (glycine dehydrogenase): gcvP (CKJ54_12315); dihydrolipoyl dehydrogenase: lpdA (CKJ54_21785); glycine cleavage system T protein (aminomethyltransferase): gcvT (CKJ54_10005); glycine cleavage system H protein: gcvH (CKJ54_12340).
- 2-Methoxy-6-all-trans-polyprenyl-1,4-benzoquinol <=> 5-Methoxy-2-methyl-3-(all-trans-polyprenyl)benzene-1,4-diol. S-Adenosyl-L-methionine + 2-Methoxy-6-all-trans-polyprenyl-1,4-benzoquinol <=> S-Adenosyl-L-homocysteine + 5-Methoxy-2-methyl-3-(all-trans-polyprenyl)benzene-1,4-diol (R09737, EC 2.1.1.201). Catalysed by demethylmenaquinone methyltransferase / 2-methoxy-6-polyprenyl-1,4-benzoquinol methylase: CKJ54_21285.
- D-Fructose 6-phosphate <=> D-Mannose 6-phosphate. D-Mannose 6-phosphate <=> D-Fructose 6-phosphate (R00772, EC 5.3.1.8). Catalysed by mannose-6-phosphate isomerase: manA (CKJ54_19440).
- D-Mannose 6-phosphate <=> D-Mannose 1-phosphate (R01818, EC 5.4.2.8). Catalysed by phosphomannomutase: CKJ54_19450, CKJ54_19825.
- D-Mannose 1-phosphate <=> GDP-mannose. GTP + D-Mannose 1-phosphate <=> Diphosphate + GDP-mannose (R00885, EC 2.7.7.13). Catalysed by mannose-1-phosphate guanylyltransferase: CKJ54_19495.
- L-Galactose <=> L-Galactono-1,4-lactone. L-Galactose + NAD+ <=> L-Galactono-1,4-lactone + NADH + H+ (R07675, EC 1.1.1.122). Catalysed by D-threo-aldose 1-dehydrogenase: CKJ54_05005.
- Uroporphyrinogen III <=> Precorrin 2. 2 S-Adenosyl-L-methionine + Uroporphyrinogen III <=> 2 S-Adenosyl-L-homocysteine + Precorrin 2 (R03194, EC 2.1.1.107). Catalysed by uroporphyrinogen III methyltransferase / synthase: CKJ54_21540.
- Anthraniloyl-CoA <=> 2-Methylquinolin-4-ol. Anthraniloyl-CoA + 2 Malonyl-CoA <=> 2-Methylquinolin-4-ol + 3 CO2 + 3 CoA (R12049, EC 2.3.1.-). Catalysed by acyl carrier protein: CKJ54_00130, CKJ54_09730, CKJ54_12255.
- Indoleglycerol phosphate <=> Indole. Indoleglycerol phosphate <=> Indole + D-Glyceraldehyde 3-phosphate (R02340, EC 4.2.1.20). Catalysed by tryptophan synthase alpha chain: CKJ54_13805; tryptophan synthase beta chain: trpB.
- L-Methionine <=> S-Adenosyl-L-methionine. Orthophosphate + Diphosphate + S-Adenosyl-L-methionine <=> ATP + L-Methionine + H2O (R00177, EC 2.5.1.6). Catalysed by S-adenosylmethionine synthetase: CKJ54_15020.
- L-4-Hydroxyphenylglycine + L-Arginine + L-Serine <=> Nocardicin G. 5 ATP + 3 L-4-Hydroxyphenylglycine + L-Arginine + L-Serine + H2O <=> 5 AMP + 5 Diphosphate + Nocardicin G + L-4-Hydroxyphenylglycyl-L-arginine (R10880). Catalysed by MbtH protein: CKJ54_08690.
- Fe-coproporphyrin III <=> Heme. Fe-coproporphyrin III + 2 Hydrogen peroxide <=> Heme + 2 CO2 + 4 H2O (R11522, EC 1.3.98.5). Catalysed by hydrogen peroxide-dependent heme synthase: CKJ54_15900.
- L-Arogenate <=> L-Phenylalanine. L-Arogenate <=> L-Phenylalanine + H2O + CO2 (R00691, EC 4.2.1.51). Catalysed by prephenate dehydratase: CKJ54_00900.
- Lanosterol <=> 4,4-Dimethyl-5alpha-cholesta-8,14,24-trien-3beta-ol. Lanosterol + 6 Reduced ferredoxin + 6 H+ + 3 Oxygen <=> 4,4-Dimethyl-5alpha-cholesta-8,14,24-trien-3beta-ol + Formate + 6 Oxidized ferredoxin + 4 H2O (R12323, EC 1.14.15.36). Catalysed by sterol 14alpha-demethylase: CKJ54_02940.
- Acyl-carrier protein + Malonyl-CoA <=> Malonyl-[acyl-carrier protein]. Malonyl-CoA + Acyl-carrier protein <=> CoA + Malonyl-[acyl-carrier protein] (R01626, EC 2.3.1.39). Catalysed by [acyl-carrier-protein] S-malonyltransferase: CKJ54_09735, CKJ54_20965.
- Links Long-chain acyl-[acyl-carrier protein] + Malonyl-[acyl-carrier protein] and Acyl-carrier protein + Long-chain 3-oxoacyl-[acyl-carrier protein]. Long-chain acyl-[acyl-carrier protein] + Malonyl-[acyl-carrier protein] <=> Long-chain 3-oxoacyl-[acyl-carrier protein] + CO2 + Acyl-carrier protein (R13258, EC 2.3.1.293). Catalysed by meromycolic acid 3-oxoacyl-[acyl-carrier protein] synthase I: CKJ54_09725, CKJ54_20115.
- Links Very-long-chain acyl-[acyl-carrier protein] + Malonyl-[acyl-carrier protein] and Acyl-carrier protein + Very-long-chain 3-oxoacyl-[acyl-carrier protein]. Very-long-chain acyl-[acyl-carrier protein] + Malonyl-[acyl-carrier protein] <=> Very-long-chain 3-oxoacyl-[acyl-carrier protein] + CO2 + Acyl-carrier protein (R13262, EC 2.3.1.293). Catalysed by meromycolic acid 3-oxoacyl-[acyl-carrier protein] synthase I: CKJ54_09725, CKJ54_20115.
- Ultra-long-chain mono-unsaturated acyl-[acyl-carrier protein] + Malonyl-[acyl-carrier protein] <=> Ultra-long-chain mono-unsaturated 3-oxo-fatty acyl-[acyl-carrier protein]. Ultra-long-chain mono-unsaturated acyl-[acyl-carrier protein] + Malonyl-[acyl-carrier protein] <=> Ultra-long-chain mono-unsaturated 3-oxo-fatty acyl-[acyl-carrier protein] + CO2 + Acyl-carrier protein (R13266, EC 2.3.1.293). Catalysed by meromycolic acid 3-oxoacyl-[acyl-carrier protein] synthase I: CKJ54_09725, CKJ54_20115.
- Ultra-long-chain mono-unsaturated 3-oxo-fatty acyl-[acyl-carrier protein] <=> Ultra-long-chain mono-unsaturated (3R)-3-hydroxyacyl-[acyl-carrier protein]. Ultra-long-chain mono-unsaturated (3R)-3-hydroxyacyl-[acyl-carrier protein] + NADP+ <=> Ultra-long-chain mono-unsaturated 3-oxo-fatty acyl-[acyl-carrier protein] + NADPH + H+ (R13267, EC 1.1.1.-). Catalysed by meromycolic acid 3-oxoacyl-[acyl-carrier protein] reductase: CKJ54_14400.
- Ultra-long-chain mono-unsaturated (3R)-3-hydroxyacyl-[acyl-carrier protein] <=> Ultra-long-chain mono-unsaturated trans-2-enoyl-[acyl-carrier protein]. Ultra-long-chain mono-unsaturated (3R)-3-hydroxyacyl-[acyl-carrier protein] <=> Ultra-long-chain mono-unsaturated trans-2-enoyl-[acyl-carrier protein] + H2O (R13268, EC 4.2.1.-). Catalysed by meromycolic acid (3R)-3-hydroxyacyl-[acyl-carrier protein] dehydratase HadA: CKJ54_21045; meromycolic acid (3R)-3-hydroxyacyl-[acyl-carrier protein] dehydratase HadB: CKJ54_21040; meromycolic acid (3R)-3-hydroxyacyl-[acyl-carrier protein] dehydratase HadAB: CKJ54_00365.
- Ultra-long-chain mono-unsaturated trans-2-enoyl-[acyl-carrier protein] <=> Ultra-long-chain mono-unsaturated acyl-[acyl-carrier protein]. Ultra-long-chain mono-unsaturated acyl-[acyl-carrier protein] + NAD+ <=> Ultra-long-chain mono-unsaturated trans-2-enoyl-[acyl-carrier protein] + NADH + H+ (R13269, EC 1.3.1.118). Catalysed by meromycolic acid enoyl-[acyl-carrier protein] reductase: CKJ54_14395.
- Ultra-long-chain di-unsaturated acyl-[acyl-carrier protein] + Malonyl-[acyl-carrier protein] <=> Ultra-long-chain di-unsaturated 3-oxo-fatty acyl-[acyl-carrier protein]. Ultra-long-chain di-unsaturated acyl-[acyl-carrier protein] + Malonyl-[acyl-carrier protein] <=> Ultra-long-chain di-unsaturated 3-oxo-fatty acyl-[acyl-carrier protein] + CO2 + Acyl-carrier protein (R13270, EC 2.3.1.294). Catalysed by meromycolic acid 3-oxoacyl-[acyl-carrier protein] synthase II: CKJ54_09720.
- Ultra-long-chain di-unsaturated 3-oxo-fatty acyl-[acyl-carrier protein] <=> Ultra-long-chain di-unsaturated (3R)-3-hydroxyacyl-[acyl-carrier protein]. Ultra-long-chain di-unsaturated (3R)-3-hydroxyacyl-[acyl-carrier protein] + NADP+ <=> Ultra-long-chain di-unsaturated 3-oxo-fatty acyl-[acyl-carrier protein] + NADPH + H+ (R13271, EC 1.1.1.-). Catalysed by meromycolic acid 3-oxoacyl-[acyl-carrier protein] reductase: CKJ54_14400.
- Ultra-long-chain di-unsaturated (3R)-3-hydroxyacyl-[acyl-carrier protein] <=> Ultra-long-chain di-unsaturated trans-2-enoyl-[acyl-carrier protein]. Ultra-long-chain di-unsaturated (3R)-3-hydroxyacyl-[acyl-carrier protein] <=> Ultra-long-chain di-unsaturated trans-2-enoyl-[acyl-carrier protein] + H2O (R13272, EC 4.2.1.-). Catalysed by meromycolic acid (3R)-3-hydroxyacyl-[acyl-carrier protein] dehydratase HadB: CKJ54_21040; meromycolic acid (3R)-3-hydroxyacyl-[acyl-carrier protein] dehydratase HadC: CKJ54_21035; meromycolic acid (3R)-3-hydroxyacyl-[acyl-carrier protein] dehydratase HadD: CKJ54_21585.
- Ultra-long-chain di-unsaturated trans-2-enoyl-[acyl-carrier protein] <=> Ultra-long-chain di-unsaturated acyl-[acyl-carrier protein]. Ultra-long-chain di-unsaturated acyl-[acyl-carrier protein] + NAD+ <=> Ultra-long-chain di-unsaturated trans-2-enoyl-[acyl-carrier protein] + NADH + H+ (R13273, EC 1.3.1.118). Catalysed by meromycolic acid enoyl-[acyl-carrier protein] reductase: CKJ54_14395.
- Acetyl-CoA <=> Malonyl-CoA. ATP + Acetyl-CoA + HCO3- <=> ADP + Orthophosphate + Malonyl-CoA (R00742, EC 6.4.1.2). Catalysed by acetyl-CoA/propionyl-CoA/long-chain acyl-CoA carboxylase, biotin carboxylase, biotin carboxyl carrier protein: CKJ54_19670; acetyl-CoA/propionyl-CoA carboxylase carboxyl transferase subunit: CKJ54_09715.
- Acetaldehyde <=> Acetate. Acetaldehyde + NAD+ + H2O <=> Acetate + NADH + H+ (R00710, EC 1.2.1.3). Catalysed by aldehyde dehydrogenase (NAD+): CKJ54_02960, CKJ54_04045, CKJ54_05745, CKJ54_06070, CKJ54_07260, CKJ54_08065, CKJ54_08205, CKJ54_09020, CKJ54_09500, CKJ54_23180, CKJ54_23705, CKJ54_24015.
- Acetate <=> Acetyl-CoA. ATP + Acetate + CoA <=> AMP + Diphosphate + Acetyl-CoA (R00235, EC 6.2.1.1). Catalysed by acetyl-CoA synthetase: acs (CKJ54_01975).
- Propanoyl-CoA + Acetyl-CoA <=> 2-Methylacetoacetyl-CoA. Propanoyl-CoA + Acetyl-CoA <=> CoA + 2-Methylacetoacetyl-CoA (R00927, EC 2.3.1.16). Catalysed by acetyl-CoA acyltransferase: CKJ54_03630, CKJ54_03865, CKJ54_05750, CKJ54_09190, CKJ54_16495, CKJ54_19175.
- cis-beta-D-Glucosyl-2-hydroxycinnamate <=> cis-2-Hydroxycinnamate. cis-beta-D-Glucosyl-2-hydroxycinnamate + H2O <=> cis-2-Hydroxycinnamate + D-Glucose (R04998, EC 3.2.1.21). Catalysed by beta-glucosidase: CKJ54_23395.
- Acetaldehyde <=> Acetate. Acetaldehyde + NADP+ + H2O <=> Acetate + NADPH + H+ (R00711, EC 1.2.1.-). Catalysed by aldehyde dehydrogenase: CKJ54_21805.
- Malonyl-CoA <=> Dodecanoyl-[acyl-carrier protein]. Malonyl-CoA + Acetyl-CoA <=> Dodecanoyl-[acyl-carrier protein] (R11671). Catalysed by 3-oxoacyl-[acyl-carrier protein] reductase: CKJ54_02490, CKJ54_03775, CKJ54_06915, CKJ54_06990, CKJ54_08110, CKJ54_08270, CKJ54_08275, CKJ54_09310, CKJ54_11040, CKJ54_13015, CKJ54_19130, CKJ54_19295, CKJ54_22995, CKJ54_24255, CKJ54_24320; [acyl-carrier-protein] S-malonyltransferase: CKJ54_09735, CKJ54_20965.
- Pyruvate <=> Phosphoenolpyruvate. ATP + Pyruvate <=> ADP + Phosphoenolpyruvate (R00200, EC 2.7.1.40). Catalysed by pyruvate kinase: pyk (CKJ54_13790).
- Pyruvate <=> Acetyl-CoA. Pyruvate + CoA + NAD+ <=> Acetyl-CoA + CO2 + NADH + H+ (R00209, EC 1.2.1.104). Catalysed by pyruvate dehydrogenase E1 component: aceE (CKJ54_09745); dihydrolipoyl dehydrogenase: lpdA; pyruvate dehydrogenase E2 component (dihydrolipoyllysine-residue acetyltransferase): sucB (CKJ54_09975).
- Pyruvate <=> Acetyl-CoA. 2 Reduced ferredoxin + Acetyl-CoA + CO2 + 2 H+ <=> 2 Oxidized ferredoxin + Pyruvate + CoA (R01196, EC 1.2.7.11). Catalysed by 2-oxoglutarate/2-oxoacid ferredoxin oxidoreductase subunit alpha: CKJ54_07635; 2-oxoglutarate/2-oxoacid ferredoxin oxidoreductase subunit beta: CKJ54_07640.
- Oxaloacetate <=> Phosphoenolpyruvate. GTP + Oxaloacetate <=> GDP + Phosphoenolpyruvate + CO2 (R00431, EC 4.1.1.32). Catalysed by phosphoenolpyruvate carboxykinase (GTP): CKJ54_23275.
- Oxaloacetate <=> Phosphoenolpyruvate. ITP + Oxaloacetate <=> IDP + Phosphoenolpyruvate + CO2 (R00726, EC 4.1.1.32). Catalysed by phosphoenolpyruvate carboxykinase (GTP): CKJ54_23275.
- Sinapyl alcohol <=> Syringyl lignin (R03919, EC 1.11.1.21). Catalysed by catalase-peroxidase: katG (CKJ54_11625).
- Dopamine <=> 3,4-Dihydroxyphenylacetaldehyde. Dopamine + H2O + Oxygen <=> 3,4-Dihydroxyphenylacetaldehyde + Ammonia + Hydrogen peroxide (R04300, EC 1.4.3.4). Catalysed by monoamine oxidase: CKJ54_00815, CKJ54_05650, CKJ54_18585.
- L-Tyrosine <=> 3-(4-Hydroxyphenyl)pyruvate. L-Tyrosine + 2-Oxoglutarate <=> 3-(4-Hydroxyphenyl)pyruvate + L-Glutamate (R00734, EC 2.6.1.9). Catalysed by histidinol-phosphate aminotransferase: CKJ54_01200, CKJ54_09825, CKJ54_13870.
- Coniferyl alcohol <=> Guaiacyl lignin (R02596, EC 1.11.1.21). Catalysed by catalase-peroxidase: katG.
- 4-Coumaryl alcohol <=> p-Hydroxyphenyl lignin (R04007, EC 1.11.1.21). Catalysed by catalase-peroxidase: katG.
- Isopentenyl diphosphate + Geranyl diphosphate <=> 2-cis,6-trans-Farnesyl diphosphate. Geranyl diphosphate + Isopentenyl diphosphate <=> 2-cis,6-trans-Farnesyl diphosphate + Diphosphate (R08528, EC 2.5.1.68). Catalysed by short-chain Z-isoprenyl diphosphate synthase: CKJ54_05435.
- 2-cis,6-trans-Farnesyl diphosphate <=> trans,octacis-Decaprenyl diphosphate. 2-cis,6-trans-Farnesyl diphosphate + 7 Isopentenyl diphosphate <=> trans,octacis-Decaprenyl diphosphate + 7 Diphosphate (R09244, EC 2.5.1.86). Catalysed by trans,polycis-decaprenyl diphosphate synthase: CKJ54_08775.
- Dimethylallyl diphosphate <=> tRNA containing 6-isopentenyladenosine. Dimethylallyl diphosphate + tRNA adenine <=> Diphosphate + tRNA containing 6-isopentenyladenosine (R01122, EC 2.5.1.75). Catalysed by tRNA dimethylallyltransferase: CKJ54_16130.
- Dimethylallyl diphosphate <=> 1-Hydroxy-2-methyl-2-butenyl 4-diphosphate. Dimethylallyl diphosphate + 2 Oxidized ferredoxin + H2O <=> 1-Hydroxy-2-methyl-2-butenyl 4-diphosphate + 2 Reduced ferredoxin + 2 H+ (R08210, EC 1.17.7.4). Catalysed by 4-hydroxy-3-methylbut-2-en-1-yl diphosphate reductase: CKJ54_05540.
- Menaquinone <=> Menaquinol. Menaquinone + H+ + NADH <=> Menaquinol + NAD+ (R02964, EC 1.6.5.2). Catalysed by NAD(P)H dehydrogenase (quinone): CKJ54_17380; NAD(P)H dehydrogenase (quinone): CKJ54_23590.
- Isochorismate <=> Salicylate. Isochorismate <=> Salicylate + Pyruvate (R06602, EC 4.2.99.21). Catalysed by salicylate synthetase: CKJ54_07980.
- Phylloquinol <=> Phylloquinone. Phylloquinone + NADH + H+ <=> Phylloquinol + NAD+ (R03816, EC 1.6.5.2). Catalysed by NAD(P)H dehydrogenase (quinone): CKJ54_17380; NAD(P)H dehydrogenase (quinone): CKJ54_23590.
- Diacetyl <=> (S)-Acetoin. Diacetyl + NADH + H+ <=> (S)-Acetoin + NAD+ (R09078, EC 1.1.1.304). Catalysed by meso-butanediol dehydrogenase / (S,S)-butanediol dehydrogenase / diacetyl reductase: CKJ54_00390.
- L-Valine <=> 3-Methyl-2-oxobutanoic acid. L-Valine + Pyruvate <=> 3-Methyl-2-oxobutanoic acid + L-Alanine (R01215, EC 2.6.1.66). Catalysed by alanine-synthesizing transaminase: CKJ54_22460.
- 2-Oxoglutarate <=> Succinyl-CoA. 2 Reduced ferredoxin + Succinyl-CoA + CO2 + 2 H+ <=> 2 Oxidized ferredoxin + 2-Oxoglutarate + CoA (R01197, EC 1.2.7.11, 1.2.7.3). Catalysed by 2-oxoglutarate/2-oxoacid ferredoxin oxidoreductase subunit alpha: CKJ54_07635; 2-oxoglutarate/2-oxoacid ferredoxin oxidoreductase subunit beta: CKJ54_07640.
- 2-Oxoglutarate <=> Succinyl-CoA. 2-Oxoglutarate + CoA + NAD+ <=> Succinyl-CoA + CO2 + NADH + H+ (R08549, EC 1.2.1.105). Catalysed by dihydrolipoyl dehydrogenase: lpdA; multifunctional 2-oxoglutarate metabolism enzyme: CKJ54_06300.
- L-Glutamate <=> 2-Oxoglutarate. 2 L-Glutamate + NADP+ <=> L-Glutamine + 2-Oxoglutarate + NADPH + H+ (R00114, EC 1.4.1.13). Catalysed by glutamate synthase (NADPH) large chain: CKJ54_00780; glutamate synthase (NADPH) small chain: gltD (CKJ54_00785).
- L-Glutamate <=> L-Glutamyl 5-phosphate. ATP + L-Glutamate <=> ADP + L-Glutamyl 5-phosphate (R00239, EC 2.7.2.11). Catalysed by glutamate 5-kinase: CKJ54_07700.
- L-Glutamate <=> N-Acetyl-L-glutamate. Acetyl-CoA + L-Glutamate <=> CoA + N-Acetyl-L-glutamate (R00259, EC 2.3.1.1). Catalysed by amino-acid N-acetyltransferase: CKJ54_16225; glutamate N-acetyltransferase / amino-acid N-acetyltransferase: CKJ54_13525; N-acetylglutamate synthase: CKJ54_22015.
- N-Acetyl-L-glutamate <=> N-Acetyl-L-glutamate 5-phosphate. ATP + N-Acetyl-L-glutamate <=> ADP + N-Acetyl-L-glutamate 5-phosphate (R02649, EC 2.7.2.8). Catalysed by acetylglutamate kinase: argB (CKJ54_13520).
- Uroporphyrinogen I <=> Coproporphyrinogen I. Uroporphyrinogen I <=> Coproporphyrinogen I + 4 CO2 (R04972, EC 4.1.1.37). Catalysed by uroporphyrinogen decarboxylase: CKJ54_15910.
- Coproporphyrinogen III <=> Coproporphyrin III. Coproporphyrinogen III + 3 Oxygen <=> Coproporphyrin III + 3 Hydrogen peroxide (R04178, EC 1.3.3.15). Catalysed by protoporphyrinogen/coproporphyrinogen III oxidase: CKJ54_15905.
- Protoporphyrin <=> Magnesium protoporphyrin. ATP + Protoporphyrin + Magnesium cation + H2O <=> ADP + Orthophosphate + Magnesium protoporphyrin + 2 H+ (R03877, EC 6.6.1.1). Catalysed by magnesium chelatase subunit D: CKJ54_16615; magnesium chelatase subunit I: CKJ54_04730.
- Heme <=> Heme O. Heme + H2O + trans,trans-Farnesyl diphosphate <=> Heme O + Diphosphate (R07411, EC 2.5.1.141). Catalysed by heme o synthase: CKJ54_14790.
- Heme O <=> Heme A. Heme O + H2O + 2 Acceptor <=> Heme A + 2 Reduced acceptor (R07412, EC 1.17.99.9). Catalysed by heme a synthase: CKJ54_14775.
- 3-Phospho-D-glycerate <=> 3-Phospho-D-glyceroyl phosphate. ATP + 3-Phospho-D-glycerate <=> ADP + 3-Phospho-D-glyceroyl phosphate (R01512, EC 2.7.2.3). Catalysed by phosphoglycerate kinase: pgk (CKJ54_14855).
- 3-Phospho-D-glycerate <=> 3-Phosphonooxypyruvate. 3-Phospho-D-glycerate + NAD+ <=> 3-Phosphonooxypyruvate + NADH + H+ (R01513, EC 1.1.1.95). Catalysed by D-3-phosphoglycerate dehydrogenase / 2-oxoglutarate reductase: CKJ54_08345, CKJ54_17370, CKJ54_20590.
- L-Serine <=> Pyruvate. L-Serine <=> Pyruvate + Ammonia (R00220, EC 4.3.1.19). Catalysed by threonine dehydratase: CKJ54_14025.
- L-Serine <=> O-Phospho-L-serine. O-Phospho-L-serine + H2O <=> L-Serine + Orthophosphate (R00582, EC 3.1.3.3). Catalysed by phosphoserine phosphatase: serB (CKJ54_17730).
- O-Phospho-L-serine <=> 3-Phosphonooxypyruvate. O-Phospho-L-serine + 2-Oxoglutarate <=> 3-Phosphonooxypyruvate + L-Glutamate (R04173, EC 2.6.1.52). Catalysed by phosphoserine aminotransferase: CKJ54_04380.
- L-Serine <=> L-Cysteine. L-Serine + Hydrogen sulfide <=> L-Cysteine + H2O (R00891, EC 4.2.1.22). Catalysed by cystathionine beta-synthase: CKJ54_05385.
- L-Serine <=> L-Cystathionine. L-Serine + L-Homocysteine <=> L-Cystathionine + H2O (R01290, EC 4.2.1.22). Catalysed by cystathionine beta-synthase: CKJ54_05385.
- L-Cystathionine <=> L-Cysteine. L-Cystathionine + H2O <=> L-Cysteine + Ammonia + 2-Oxobutanoate (R01001, EC 4.4.1.1). Catalysed by cystathionine gamma-lyase: CKJ54_17505.
- L-Cystathionine <=> L-Homocysteine. L-Cystathionine + H2O <=> L-Homocysteine + Ammonia + Pyruvate (R01286, EC 4.4.1.13). Catalysed by cysteine-S-conjugate beta-lyase: CKJ54_09235.
- L-Homocysteine <=> L-Methionine. 5-Methyltetrahydrofolate + L-Homocysteine <=> Tetrahydrofolate + L-Methionine (R00946, EC 2.1.1.13). Catalysed by 5-methyltetrahydrofolate--homocysteine methyltransferase: CKJ54_10765.
- 2-(2'-Methylthio)ethylmalic acid <=> 3-(2'-Methylthio)ethylmalic acid (R08620, EC 4.2.1.170). Catalysed by 3-isopropylmalate/(R)-2-methylmalate dehydratase large subunit: leuC.
- 2-Oxo-5-methylthiopentanoic acid <=> Homomethionine. 2-Oxo-5-methylthiopentanoic acid + L-Amino acid <=> Homomethionine + 2-Oxo acid (R08622, EC 2.6.1.-). Catalysed by branched-chain amino acid aminotransferase: CKJ54_10010.
- L-Homocysteine <=> L-Methionine. 5-Methyltetrahydropteroyltri-L-glutamate + L-Homocysteine <=> Tetrahydropteroyltri-L-glutamate + L-Methionine (R04405, EC 2.1.1.14). Catalysed by 5-methyltetrahydropteroyltriglutamate--homocysteine methyltransferase: CKJ54_05675.
- L-Homocysteine <=> L-Methionine. S-Methyl-L-methionine + L-Homocysteine <=> 2 L-Methionine (R11063, EC 2.1.1.10). Catalysed by homocysteine S-methyltransferase: CKJ54_07625.
- D-Glycerate <=> 2-Phospho-D-glycerate. D-Glycerate + ATP <=> 2-Phospho-D-glycerate + ADP (R08572, EC 2.7.1.165). Catalysed by glycerate 2-kinase: CKJ54_10035.
- 2-Phospho-D-glycerate <=> Phosphoenolpyruvate. 2-Phospho-D-glycerate <=> Phosphoenolpyruvate + H2O (R00658, EC 4.2.1.11). Catalysed by enolase 1/2/3: eno (CKJ54_05185), CKJ54_24450.
- 2-Phospho-D-glycerate <=> 3-Phospho-D-glycerate (R01518, EC 5.4.2.11). Catalysed by 2,3-bisphosphoglycerate-dependent phosphoglycerate mutase: gpmA (CKJ54_21655).
- Ammonia <=> L-Glutamine. L-Glutamine + H2O <=> L-Glutamate + Ammonia (R00256, EC 3.5.1.2, 6.3.5.5). Catalysed by carbamoyl-phosphate synthase large subunit: carB; carbamoyl-phosphate synthase small subunit: CKJ54_15060; phosphoribosylformylglycinamidine synthase subunit PurQ / glutaminase: CKJ54_03080.
- L-Proline <=> (S)-1-Pyrroline-5-carboxylate. L-Proline + NAD+ <=> (S)-1-Pyrroline-5-carboxylate + NADH + H+ (R01248, EC 1.5.1.2). Catalysed by pyrroline-5-carboxylate reductase: CKJ54_21615.
- L-Proline <=> (S)-1-Pyrroline-5-carboxylate. L-Proline + NADP+ <=> (S)-1-Pyrroline-5-carboxylate + NADPH + H+ (R01251, EC 1.5.1.2). Catalysed by pyrroline-5-carboxylate reductase: CKJ54_21615.
- L-Proline <=> (S)-1-Pyrroline-5-carboxylate. L-Proline + Quinone <=> (S)-1-Pyrroline-5-carboxylate + Hydroquinone (R01253, EC 1.5.5.2). Catalysed by proline dehydrogenase: CKJ54_06025.
- ATP + Glycerol <=> ADP + sn-Glycerol 3-phosphate (R00847, EC 2.7.1.30). Catalysed by glycerol kinase: glpK (CKJ54_01735).
- Links sn-Glycerol 3-phosphate and Glycerol. sn-Glycerol 3-phosphate + H2O <=> Glycerol + Orthophosphate (R00841, EC 3.1.3.21). Catalysed by glycerol-1-phosphatase: CKJ54_13365.
- Links 1-Acylglycerol and Glycerol. 1-Acylglycerol + H2O <=> Glycerol + Fatty acid (R01351, EC 3.1.1.23). Catalysed by acylglycerol lipase: CKJ54_23410.
- Links D-Glyceraldehyde and D-Glycerate. D-Glyceraldehyde + NAD+ + H2O <=> D-Glycerate + NADH + H+ (R01752, EC 1.2.1.3). Catalysed by aldehyde dehydrogenase (NAD+): CKJ54_02960, CKJ54_04045, CKJ54_05745, CKJ54_06070, CKJ54_07260, CKJ54_08065, CKJ54_08205, CKJ54_09020, CKJ54_09500, CKJ54_23180, CKJ54_23705, CKJ54_24015.
- CDP-diacylglycerol <=> Phosphatidylserine. CDP-diacylglycerol + L-Serine <=> CMP + Phosphatidylserine (R01800, EC 2.7.8.8). Catalysed by CDP-diacylglycerol---serine O-phosphatidyltransferase: pssA (CKJ54_21935).
- Phosphatidylserine <=> Phosphatidylethanolamine. Phosphatidylserine <=> Phosphatidylethanolamine + CO2 (R02055, EC 4.1.1.65). Catalysed by phosphatidylserine decarboxylase: CKJ54_16905, CKJ54_21930.
- Phosphatidate <=> CDP-diacylglycerol. CTP + Phosphatidate <=> Diphosphate + CDP-diacylglycerol (R01799, EC 2.7.7.41). Catalysed by phosphatidate cytidylyltransferase: CKJ54_16830.
- Phosphatidate <=> 1-Acyl-sn-glycerol 3-phosphate. Phosphatidate + CoA <=> 1-Acyl-sn-glycerol 3-phosphate + Acyl-CoA (R02241, EC 2.3.1.51). Catalysed by 1-acyl-sn-glycerol-3-phosphate acyltransferase: CKJ54_10155.
- 1,2-Diacyl-sn-glycerol <=> Phosphatidate. ATP + 1,2-Diacyl-sn-glycerol <=> ADP + Phosphatidate (R02240, EC 2.7.1.107). Catalysed by diacylglycerol kinase (ATP): CKJ54_09685.
- Links Triacylglycerol and 1,2-Diacyl-sn-glycerol. Triacylglycerol + CoA <=> 1,2-Diacyl-sn-glycerol + Acyl-CoA (R02251, EC 2.3.1.20). Catalysed by wax synthase / diacylglycerol O-acyltransferase: CKJ54_01490, CKJ54_03085, CKJ54_07495, CKJ54_08460, CKJ54_12940, CKJ54_14895, CKJ54_19220, CKJ54_23210; diacylglycerol O-acyltransferase / trehalose O-mycolyltransferase / mycolyltransferase Ag85: CKJ54_01020, CKJ54_11975, CKJ54_23925.
- ADP <=> ATP. ATP + NDP <=> ADP + Nucleoside triphosphate (R00331, EC 2.7.4.6). Catalysed by nucleoside-diphosphate kinase: CKJ54_07675.
- L-Glutamate 5-semialdehyde <=> L-Glutamyl 5-phosphate. L-Glutamate 5-semialdehyde + Orthophosphate + NADP+ <=> L-Glutamyl 5-phosphate + NADPH + H+ (R03313, EC 1.2.1.41). Catalysed by glutamate-5-semialdehyde dehydrogenase: CKJ54_07745.
- N-Acetyl-L-glutamate 5-semialdehyde <=> N-Acetyl-L-glutamate 5-phosphate. N-Acetyl-L-glutamate 5-semialdehyde + Orthophosphate + NADP+ <=> N-Acetyl-L-glutamate 5-phosphate + NADPH + H+ (R03443, EC 1.2.1.38). Catalysed by N-acetyl-gamma-glutamyl-phosphate reductase: CKJ54_13530.
- S-Adenosylmethioninamine + Putrescine <=> Spermidine. S-Adenosylmethioninamine + Putrescine <=> 5'-Methylthioadenosine + Spermidine (R01920, EC 2.5.1.16). Catalysed by spermidine synthase: CKJ54_15465.
- sn-Glycerol 3-phosphate <=> Glycerone phosphate. sn-Glycerol 3-phosphate + NAD+ <=> Glycerone phosphate + NADH + H+ (R00842, EC 1.1.1.94). Catalysed by glycerol-3-phosphate dehydrogenase (NAD(P)+): CKJ54_17290, CKJ54_21250.
- sn-Glycerol 3-phosphate <=> Glycerone phosphate. sn-Glycerol 3-phosphate + NADP+ <=> Glycerone phosphate + NADPH + H+ (R00844, EC 1.1.1.94). Catalysed by glycerol-3-phosphate dehydrogenase (NAD(P)+): CKJ54_17290, CKJ54_21250.
- sn-Glycerol 3-phosphate <=> Glycerone phosphate. sn-Glycerol 3-phosphate + FAD <=> Glycerone phosphate + FADH2 (R00848, EC 1.1.5.3). Catalysed by glycerol-3-phosphate dehydrogenase: CKJ54_09700, CKJ54_19785.
- sn-Glycerol 3-phosphate <=> 1-Acyl-sn-glycerol 3-phosphate. sn-Glycerol 3-phosphate + Acyl-CoA <=> 1-Acyl-sn-glycerol 3-phosphate + CoA (R00851, EC 2.3.1.15). Catalysed by glycerol-3-phosphate O-acyltransferase: CKJ54_07505, CKJ54_14040.
